# Ubiquinone and other terpenoid-quinone biosynthesis - Rhizobium sp. N731
KEGG pathway rhx00130
Organism: Rhizobium sp. N731 (Prokaryotes > Bacteria > Alphaproteobacteria > Rhizobium)
Genes are placed on KEGG's reference pathway by orthology. The organism may not use every step.
Class: Metabolism > Metabolism of cofactors and vitamins

Ubiquinone (UQ), also called coenzyme Q, and plastoquinone (PQ) are electron carriers in oxidative phosphorylation and photosynthesis, respectively. The quinoid nucleus of ubiquinone is derived from the shikimate pathway; 4-hydroxybenzoate is directly formed from chorismate in bacteria, while it can be formed from either chorismate or tyrosine in yeast. The following biosynthesis of terpenoid moiety involves reactions of prenylation, decarboxylation, and three hydroxylations alternating with three methylations. The order of these reactions are somewhat different between bacteria and yeast. Phylloquinone (vitamin K1), menaquinone (vitamin K2), and tocopherol (vitamin E) are fat-soluble vitamins. Phylloquinone is a compound present in all photosynthetic plants serving as a cofactor for photosystem I-mediated electron transport. Menaquinone is an obligatory component of the electron-transfer pathway in bacteria.

## Ubiquinone biosynthesis, prokaryotes, chorismate (+ polyprenyl-PP) => ubiquinol (module M00117, partly present)
1. Chorismate <=> 4-Hydroxybenzoate. Reaction R01302. No gene is listed for this step.
2. 4-Hydroxybenzoate + all-trans-Polyprenyl diphosphate => 4-Hydroxy-3-polyprenylbenzoate. all-trans-Polyprenyl diphosphate + 4-Hydroxybenzoate <=> 4-Hydroxy-3-polyprenylbenzoate + Diphosphate (R05000, EC 2.5.1.39). Catalysed by 4-hydroxybenzoate polyprenyltransferase: AMK02_CH00934.
3. 4-Hydroxy-3-polyprenylbenzoate => 2-Polyprenylphenol. Reaction R04985. No gene is listed for this step.
4. 2-Polyprenylphenol => 2-Polyprenyl-6-hydroxyphenol. Reaction R08768. No gene is listed for this step.
5. 2-Polyprenyl-6-hydroxyphenol => 2-Polyprenyl-6-methoxyphenol. 2-Polyprenyl-6-hydroxyphenol + S-Adenosyl-L-methionine <=> 2-Polyprenyl-6-methoxyphenol + S-Adenosyl-L-homocysteine (R08769, EC 2.1.1.222). Catalysed by 2-polyprenyl-6-hydroxyphenyl methylase / 3-demethylubiquinone-9 3-methyltransferase: ubiG (AMK02_CH03866).
6. 2-Polyprenyl-6-methoxyphenol => 2-Methoxy-6-all-trans-polyprenyl-1,4-benzoquinol. 2-Polyprenyl-6-methoxyphenol + Oxygen <=> 2-Methoxy-6-all-trans-polyprenyl-1,4-benzoquinol + H2O (R12658, EC 1.14.13.-). Catalysed by 2-octaprenyl-6-methoxyphenol hydroxylase: AMK02_CH02056, AMK02_CH04100.
7. 2-Methoxy-6-all-trans-polyprenyl-1,4-benzoquinol => 5-Methoxy-2-methyl-3-(all-trans-polyprenyl)benzene-1,4-diol. S-Adenosyl-L-methionine + 2-Methoxy-6-all-trans-polyprenyl-1,4-benzoquinol <=> S-Adenosyl-L-homocysteine + 5-Methoxy-2-methyl-3-(all-trans-polyprenyl)benzene-1,4-diol (R09737, EC 2.1.1.201). Catalysed by demethylmenaquinone methyltransferase / 2-methoxy-6-polyprenyl-1,4-benzoquinol methylase: ubiE (AMK02_CH00368).
8. 5-Methoxy-2-methyl-3-(all-trans-polyprenyl)benzene-1,4-diol => 3-Demethylubiquinol. Reaction R12067. No gene is listed for this step.
9. 3-Demethylubiquinol => Ubiquinol. S-Adenosyl-L-methionine + 3-Demethylubiquinol <=> S-Adenosyl-L-homocysteine + Ubiquinol (R12657, EC 2.1.1.64). Catalysed by 2-polyprenyl-6-hydroxyphenyl methylase / 3-demethylubiquinone-9 3-methyltransferase: ubiG.

## Further reactions
Demethylmenaquinol => Menaquinol. Demethylmenaquinol + S-Adenosyl-L-methionine <=> Menaquinol + S-Adenosyl-L-homocysteine (R09736, EC 2.1.1.163). Catalysed by demethylmenaquinone methyltransferase / 2-methoxy-6-polyprenyl-1,4-benzoquinol methylase: ubiE.
Phylloquinone => Phylloquinol. Phylloquinone + NADH + H+ <=> Phylloquinol + NAD+ (R03816, EC 1.6.5.2). Catalysed by NAD(P)H dehydrogenase (quinone): AMK02_CH01905; NAD(P)H dehydrogenase (quinone): AMK02_CH01073, AMK02_CH02859.
Menaquinone => Menaquinol. Menaquinone + H+ + NADH <=> Menaquinol + NAD+ (R02964, EC 1.6.5.2). Catalysed by NAD(P)H dehydrogenase (quinone): AMK02_CH01905; NAD(P)H dehydrogenase (quinone): AMK02_CH01073, AMK02_CH02859.
3-(4-Hydroxyphenyl)pyruvate => Homogentisate. 3-(4-Hydroxyphenyl)pyruvate + Oxygen <=> Homogentisate + CO2 (R02521, EC 1.13.11.27). Catalysed by 4-hydroxyphenylpyruvate dioxygenase: AMK02_CH01798.
2-Polyprenyl-6-methoxyphenol + Oxygen <=> 2-Polyprenyl-6-methoxy-1,4-benzoquinone + H2O (R08773, EC 1.14.13.-). Catalysed by 2-octaprenyl-6-methoxyphenol hydroxylase: AMK02_CH02056, AMK02_CH04100.
2-Polyprenyl-6-methoxy-1,4-benzoquinone + S-Adenosyl-L-methionine <=> 2-Polyprenyl-3-methyl-6-methoxy-1,4-benzoquinone + S-Adenosyl-L-homocysteine (R08774). Catalysed by demethylmenaquinone methyltransferase / 2-methoxy-6-polyprenyl-1,4-benzoquinol methylase: ubiE.
